Transport, Outer Membrane Porin in an organism or community that the file does not name (part 2 of 2)
Subsystem of iECBD_1354 (pascalaldo/bigg_models_data), a genome-scale metabolic model of an organism or community that the file does not name. It holds 271 reactions and 7 genes.

- Glycerol 3-phosphate [extracellular space] <-> Glycerol 3-phosphate [periplasm]. Glycerol-3-phosphate transport via diffusion (extracellular to periplasm), encoded by ECBD_3378 or ECBD_2666 or ECBD_2247 or ompC.
- (R)-Glycerate [extracellular space] <-> (R)-Glycerate [periplasm]. D-glycerate transport via diffusion (extracellular to periplasm), encoded by ECBD_3378 or ECBD_2666 or ECBD_2247 or ompC.
- Glycolate [extracellular space] <-> Glycolate [periplasm]. glycolate transport via diffusion (extracellular to periplasm), encoded by ECBD_3378 or ECBD_2666 or ECBD_2247 or ompC.
- Glycerol [extracellular space] <-> Glycerol [periplasm]. glycerol transport via diffusion (extracellular to periplasm), encoded by ECBD_3378 or ECBD_2666 or ECBD_2247 or ompC.
- Glycine [extracellular space] <-> Glycine [periplasm]. Glycine transport via diffusion (extracellular to periplasm), encoded by ECBD_3378 or ECBD_2666 or ECBD_2247 or ompC.
- GMP [extracellular space] <-> GMP [periplasm]. GMP transport via diffusion (extracellular to periplasm), encoded by ECBD_2247 or ompC or ECBD_3378 or ECBD_2666.
- Guanosine [extracellular space] <-> Guanosine [periplasm]. guanosine transport via diffusion (extracellular to periplasm), encoded by ECBD_3378 or ECBD_2666 or ECBD_2247 or ompC.
- Oxidized glutathione [extracellular space] <-> Oxidized glutathione [periplasm]. glutathione (ox) transport via diffusion (extracellular to periplasm), encoded by ECBD_3378 or ECBD_2666 or ECBD_2247 or ompC.
- Reduced glutathione [extracellular space] <-> Reduced glutathione [periplasm]. glutathione transport via diffusion (extracellular to periplasm), encoded by ECBD_3378 or ECBD_2666 or ECBD_2247 or ompC.
- GTP [extracellular space] <-> GTP [periplasm]. GTP transport via diffusion (extracellular to periplasm), encoded by ECBD_3378 or ECBD_2666 or ECBD_2247 or ompC.
- Hydrogen peroxide [extracellular space] <-> Hydrogen peroxide [periplasm]. hydrogen peroxide transport via diffusion (external), encoded by ECBD_3378 or ECBD_2666 or ECBD_2247 or ompC.
- H2O [extracellular space] <-> H2O [periplasm]. H2O transport via diffusion (extracellular to periplasm), encoded by ECBD_2638 or ECBD_4152 or ompC or ECBD_3378 or ECBD_2298 or ECBD_2247 or ECBD_2666 (can also be spontaneous).
- Hydrogen sulfide [extracellular space] <-> Hydrogen sulfide [periplasm]. h2s transport via diffusion (extracellular to periplasm), encoded by ECBD_3378 or ECBD_2666 or ECBD_2247 or ompC.
- H2 [extracellular space] <-> H2 [periplasm]. hydrogen transport via diffusion (extracellular to periplasm), encoded by ECBD_3378 or ECBD_2666 or ECBD_2247 or ompC.
- 3-hydroxycinnamic acid [extracellular space] <-> 3-hydroxycinnamic acid [periplasm]. 3-hydroxycinnamic acid transport via diffusion (extracellular to periplasm), encoded by ECBD_3378 or ECBD_2666 or ECBD_2247 or ompC.
- Hg2+ [extracellular space] <-> Hg2+ [periplasm]. mercury (Hg+2) transport via diffusion (extracellular to periplasm), encoded by ECBD_3378 or ECBD_2666 or ECBD_2247 or ompC.
- L-Histidine [extracellular space] <-> L-Histidine [periplasm]. L-histidine transport via diffusion (extracellular to periplasm), encoded by ECBD_3378 or ECBD_2666 or ECBD_2247 or ompC.
- L-Homoserine [extracellular space] <-> L-Homoserine [periplasm]. L-homoserine transport via diffusion (extracellular to periplasm), encoded by ECBD_3378 or ECBD_2666 or ECBD_2247 or ompC.
- 3-(3-hydroxy-phenyl)propionate [extracellular space] <-> 3-(3-hydroxy-phenyl)propionate [periplasm]. 3-(3-hydroxyphenyl)propionate transport via diffusion (extracellular to periplasm), encoded by ECBD_2666 or ECBD_2247 or ompC or ECBD_3378.
- Hexanoate (n-C6:0) [extracellular space] <-> Hexanoate (n-C6:0) [periplasm]. Hexanoate transport via diffusion (extracellular to periplasm), encoded by ompC or ECBD_3378 or ECBD_2666 or ECBD_2247.
- Hypoxanthine [extracellular space] <-> Hypoxanthine [periplasm]. Hypoxanthine transport via diffusion (extracellular to periplasm), encoded by ECBD_3378 or ECBD_2666 or ECBD_2247 or ompC.
- H+ [extracellular space] <-> H+ [periplasm]. proton transport via diffusion (extracellular to periplasm), encoded by ECBD_2666 or ECBD_2247 or ompC or ECBD_3378.
- L-Idonate [extracellular space] <-> L-Idonate [periplasm]. L-idonate transport via diffusion (extracellular to periplasm), encoded by ECBD_3378 or ECBD_2666 or ECBD_2247 or ompC.
- L-Isoleucine [extracellular space] <-> L-Isoleucine [periplasm]. L-isoleucine transport via diffusion (extracellular to periplasm), encoded by ECBD_3378 or ECBD_2666 or ECBD_2247 or ompC.
- IMP [extracellular space] <-> IMP [periplasm]. IMP transport via diffusion (extracellular to periplasm), encoded by ECBD_3378 or ECBD_2666 or ECBD_2247 or ompC.
- Indole [extracellular space] <-> Indole [periplasm]. Indole transport via diffusion (extracellular to periplasm), encoded by ECBD_3378 or ECBD_2666 or ECBD_2247 or ompC.
- myo-Inositol [extracellular space] <-> myo-Inositol [periplasm]. inositol transport via diffusion (extracellular to periplasm), encoded by ECBD_3378 or ECBD_2666 or ECBD_2247 or ompC.
- Isethionic acid [extracellular space] <-> Isethionic acid [periplasm]. isethionate transport via diffusion (extracellular to periplasm), encoded by ECBD_3378 or ECBD_2666 or ECBD_2247 or ompC.
- potassium [extracellular space] <-> potassium [periplasm]. potassium transport via diffusion (extracellular to periplasm), encoded by ECBD_3378 or ECBD_2666 or ECBD_2247 or ompC.
- L-Lactate [extracellular space] <-> L-Lactate [periplasm]. L-lactate transport via diffusion (extracellular to periplasm), encoded by ECBD_2666 or ECBD_2247 or ompC or ECBD_3378.
- L-alanine-D-glutamate [extracellular space] <-> L-alanine-D-glutamate [periplasm]. L-alanyl-D-glutamate transport via diffusion (extracellular to periplasm), encoded by ompC or ECBD_2247 or ECBD_3378 or ECBD_2666.
- L-alanine-L-glutamate [extracellular space] <-> L-alanine-L-glutamate [periplasm]. L-alanyl-L-glutamate transport via diffusion (extracellular to periplasm), encoded by ompC or ECBD_2247 or ECBD_3378 or ECBD_2666.
- Lactose [extracellular space] <-> Lactose [periplasm]. Lactose transport via diffusion (extracellular to periplasm), encoded by ECBD_3378 or ECBD_2666 or ECBD_2247 or ompC.
- L-Leucine [extracellular space] <-> L-Leucine [periplasm]. L-leucine transport via diffusion (extracellular to periplasm), encoded by ECBD_3378 or ECBD_2666 or ECBD_2247 or ompC.
- Lipoate [extracellular space] <-> Lipoate [periplasm]. lipoate transport via diffusion (extracellular to periplasm), encoded by ECBD_2247 or ompC or ECBD_2666 or ECBD_3378.
- L-Lysine [extracellular space] <-> L-Lysine [periplasm]. L-lysine transport via diffusion (extracellular to periplasm), encoded by ECBD_3378 or ECBD_2666 or ECBD_2247 or ompC.
- L-Lyxose [extracellular space] <-> L-Lyxose [periplasm]. L-Lyxose transport via diffusion (extracellular to periplasm), encoded by ECBD_3378 or ECBD_2666 or ECBD_2247 or ompC.
- D-Malate [extracellular space] <-> D-Malate [periplasm]. D-Malate transport via diffusion (extracellular to periplasm), encoded by ompC or ECBD_2247 or ECBD_3378 or ECBD_2666.
- L-Malate [extracellular space] <-> L-Malate [periplasm]. Malate transport via diffusion (extracellular to periplasm), encoded by ECBD_3378 or ECBD_2666 or ECBD_2247 or ompC.
- D-Mannose 6-phosphate [extracellular space] <-> D-Mannose 6-phosphate [periplasm]. Mannose 6-phosphate transport via diffusion (extracellular to periplasm), encoded by ECBD_3378 or ECBD_2666 or ECBD_2247 or ompC.
- 2(alpha-D-Mannosyl)-D-glycerate [extracellular space] <-> 2(alpha-D-Mannosyl)-D-glycerate [periplasm]. 2-O-alpha-mannosyl-D-glycerate transport via diffusion (extracellular to periplasm), encoded by ECBD_3378 or ECBD_2666 or ECBD_2247 or ompC.
- D-Mannose [extracellular space] <-> D-Mannose [periplasm]. D-mannose transport via diffusion (extracellular to periplasm), encoded by ECBD_3378 or ECBD_2666 or ECBD_2247 or ompC.
- Melibiose [extracellular space] <-> Melibiose [periplasm]. melibiose transport via diffusion (extracellular to periplasm), encoded by ECBD_3378 or ECBD_2666 or ECBD_2247 or ompC.
- Methanol [extracellular space] <-> Methanol [periplasm]. Methanol transport via diffusion (extracellular to periplasm), encoded by ECBD_2247 or ECBD_2666 or ompC or ECBD_3378.
- D-Methionine [extracellular space] <-> D-Methionine [periplasm]. D-methionine transport via diffusion (extracellular to periplasm), encoded by ECBD_3378 or ECBD_2666 or ECBD_2247 or ompC.
- L-Methionine Sulfoxide [extracellular space] <-> L-Methionine Sulfoxide [periplasm]. L-methionine S-oxide diffusion (extracellular), encoded by ECBD_3378 or ECBD_2666 or ECBD_2247 or ompC.
- L-methionine-R-sulfoxide [extracellular space] <-> L-methionine-R-sulfoxide [periplasm]. L-methionine R-oxide diffusion (extracellular), encoded by ECBD_3378 or ECBD_2666 or ECBD_2247 or ompC.
- L-Methionine [extracellular space] <-> L-Methionine [periplasm]. L-methionine transport via diffusion (extracellular to periplasm), encoded by ECBD_3378 or ECBD_2666 or ECBD_2247 or ompC.
- magnesium [extracellular space] <-> magnesium [periplasm]. magnesium (Mg+2) transport via diffusion (extracellular to periplasm), encoded by ECBD_3378 or ECBD_2666 or ECBD_2247 or ompC.
- minocycline [extracellular space] <-> minocycline [periplasm]. Minocycline transport via diffusion (extracellular to periplasm), encoded by ECBD_2247 or ompC or ECBD_2666 or ECBD_3378.
- S-Methyl-L-methionine [extracellular space] <-> S-Methyl-L-methionine [periplasm]. S-methyl-L-methionine transport via diffusion (extracellular to periplasm), encoded by ECBD_3378 or ECBD_2666 or ECBD_2247 or ompC.
- D-Mannitol [extracellular space] <-> D-Mannitol [periplasm]. mannitol transport via diffusion (extracellular to periplasm), encoded by ECBD_3378 or ECBD_2666 or ECBD_2247 or ompC.
- Mn2+ [extracellular space] <-> Mn2+ [periplasm]. Manganese (Mn+2) transport via diffusion (extracellular to periplasm), encoded by ECBD_3378 or ECBD_2666 or ECBD_2247 or ompC.
- Molybdate [extracellular space] <-> Molybdate [periplasm]. molybdate transport via diffusion (extracellular to periplasm), encoded by ECBD_3378 or ECBD_2666 or ECBD_2247 or ompC.
- methanesulfonate [extracellular space] <-> methanesulfonate [periplasm]. methanesulfonate transport via diffusion (extracellular to periplasm), encoded by ECBD_3378 or ECBD_2666 or ECBD_2247 or ompC.
- Nitrous oxide [extracellular space] <-> Nitrous oxide [periplasm]. nitrious oxide transport via diffusion (extracellular to periplasm), encoded by ECBD_3378 or ECBD_2666 or ECBD_2247 or ompC.
- Nicotinate [extracellular space] <-> Nicotinate [periplasm]. Nicotinic acid transport via diffusion (extracellular to periplasm), encoded by ECBD_3378 or ECBD_2666 or ECBD_2247 or ompC.
- Sodium [extracellular space] <-> Sodium [periplasm]. sodium transport via diffusion (extracellular to periplasm), encoded by ECBD_3378 or ECBD_2666 or ECBD_2247 or ompC.
- Ammonium [extracellular space] <-> Ammonium [periplasm]. ammonia transport via diffusion (extracellular to periplasm), encoded by ECBD_3378 or ECBD_2666 or ECBD_2247 or ompC.
- nickel [extracellular space] <-> nickel [periplasm]. nickel transport via diffusion (extracellular to periplasm), encoded by ECBD_3378 or ECBD_2666 or ECBD_2247 or ompC.
- NMN [extracellular space] <-> NMN [periplasm]. NMN transport via diffusion (extracellular to periplasm), encoded by ECBD_3378 or ECBD_2666 or ECBD_2247 or ompC.
- Nitrite [extracellular space] <-> Nitrite [periplasm]. nitrite transport via diffusion (extracellular to periplasm), encoded by ECBD_3378 or ECBD_2666 or ECBD_2247 or ompC.
- Nitrate [extracellular space] <-> Nitrate [periplasm]. nitrate transport via diffusion (extracellular to periplasm), encoded by ECBD_2247 or ECBD_3378 or ECBD_2666 or ompC.
- Nitric oxide [extracellular space] <-> Nitric oxide [periplasm]. nitric oxide transport via diffusion (extracellular to periplasm), encoded by ECBD_3378 or ECBD_2666 or ECBD_2247 or ompC.
- Superoxide anion [extracellular space] <-> Superoxide anion [periplasm]. superoxide anion transport via diffusion (extracellular to periplasm), encoded by ECBD_2247 or ompC or ECBD_3378 or ECBD_2666.
- O2 [extracellular space] <-> O2 [periplasm]. oxygen transport via diffusion (extracellular to periplasm), encoded by ECBD_3378 or ECBD_2666 or ECBD_2247 or ompC.
- octanoate (n-C8:0) [extracellular space] <-> octanoate (n-C8:0) [periplasm]. Octanoate transport via diffusion (extracellular to periplasm), encoded by ECBD_3378 or ECBD_2666 or ECBD_2247 or ompC.
- Ornithine [extracellular space] <-> Ornithine [periplasm]. ornithine transport via diffusion (extracellular to periplasm), encoded by ECBD_3378 or ECBD_2666 or ECBD_2247 or ompC.
- Orotate [extracellular space] <-> Orotate [periplasm]. Orotate transport via diffusion (extracellular to periplasm), encoded by ompC or ECBD_2247 or ECBD_2666 or ECBD_3378.
- Phenylacetaldehyde [extracellular space] <-> Phenylacetaldehyde [periplasm]. phenethylacetaldehyde transport via diffusion (extracellular to periplasm), encoded by ECBD_3378 or ECBD_2666 or ECBD_2247 or ompC.
- Phenethylamine [extracellular space] <-> Phenethylamine [periplasm]. phenethylamine transport via diffusion (extracellular to periplasm), encoded by ECBD_3378 or ECBD_2666 or ECBD_2247 or ompC.
- L-Phenylalanine [extracellular space] <-> L-Phenylalanine [periplasm]. L-phenylalanine transport via diffusion (extracellular to periplasm), encoded by ECBD_3378 or ECBD_2666 or ECBD_2247 or ompC.
- Phosphate [extracellular space] <-> Phosphate [periplasm]. phosphate transport via diffusion (extracellular to periplasm), encoded by ECBD_3378 or ECBD_2666 or ECBD_2247 or ompC.
- (R)-Pantothenate [extracellular space] <-> (R)-Pantothenate [periplasm]. Pantothenate transport via diffusion (extracellular to periplasm), encoded by ECBD_3378 or ECBD_2666 or ECBD_2247 or ompC.
- Propanal [extracellular space] <-> Propanal [periplasm]. propanal transport via diffusion (extracellular to periplasm), encoded by ECBD_3378 or ECBD_2666 or ECBD_2247 or ompC.
- Propionate (n-C3:0) [extracellular space] <-> Propionate (n-C3:0) [periplasm]. propionate transport via diffusion, encoded by ECBD_2247 or ECBD_2666 or ompC or ECBD_3378.
- Phenylpropanoate [extracellular space] <-> Phenylpropanoate [periplasm]. 3-phenylpropionate transport via diffusion (extracellular to periplasm), encoded by ECBD_3378 or ECBD_2666 or ECBD_2247 or ompC.
- Phosphonate [extracellular space] <-> Phosphonate [periplasm]. Phosphonate transport via diffusion (extracellular to periplasm), encoded by ECBD_3378 or ECBD_2666 or ECBD_2247 or ompC.
- L-Prolinylglycine [extracellular space] <-> L-Prolinylglycine [periplasm]. L-Prolinylglycine transport via diffusion (extracellular to periplasm), encoded by ECBD_3378 or ECBD_2666 or ECBD_2247 or ompC.
- L-Proline [extracellular space] <-> L-Proline [periplasm]. L-proline transport via diffusion (extracellular to periplasm), encoded by ECBD_2247 or ompC or ECBD_3378 or ECBD_2666.
- psicoselysine [extracellular space] <-> psicoselysine [periplasm]. psicoselysine transporter via diffusion (extracellular), encoded by ompC or ECBD_2247 or ECBD_3378 or ECBD_2666.
- O-Phospho-L-serine [extracellular space] <-> O-Phospho-L-serine [periplasm]. phospho-L-serine transport via diffusion (extracellular to periplasm), encoded by ECBD_3378 or ECBD_2666 or ECBD_2247 or ompC.
- Putrescine [extracellular space] <-> Putrescine [periplasm]. putrescine transport via diffusion (extracellular to periplasm), encoded by ECBD_3378 or ECBD_2666 or ECBD_2247 or ompC.
- Pyridoxamine [extracellular space] <-> Pyridoxamine [periplasm]. pyridoxamine transport via diffusion (extracellular), encoded by ompC or ECBD_2666 or ECBD_2247 or ECBD_3378.
- Pyridoxine [extracellular space] <-> Pyridoxine [periplasm]. pyridoxine transport via diffusion (extracellular), encoded by ompC or ECBD_2666 or ECBD_2247 or ECBD_3378.
- Pyridoxal [extracellular space] <-> Pyridoxal [periplasm]. pyridoxal transport via diffusion (extracellular), encoded by ompC or ECBD_2666 or ECBD_2247 or ECBD_3378.
- Pyruvate [extracellular space] <-> Pyruvate [periplasm]. pyruvate transport via diffusion (extracellular to periplasm), encoded by ECBD_3378 or ECBD_2666 or ECBD_2247 or ompC.
- Quinate [extracellular space] <-> Quinate [periplasm]. Quinate transport via diffusion (extracellular to periplasm), encoded by ompC or ECBD_2247 or ECBD_3378 or ECBD_2666.
- alpha-D-Ribose 5-phosphate [extracellular space] <-> alpha-D-Ribose 5-phosphate [periplasm]. Ribose 5-phosphate transport via diffusion (extracellular to periplasm), encoded by ECBD_3378 or ECBD_2666 or ECBD_2247 or ompC.
- D-Ribose [extracellular space] <-> D-Ribose [periplasm]. ribose transport via diffusion (extracellular to periplasm), encoded by ECBD_3378 or ECBD_2666 or ECBD_2247 or ompC.
- L-Rhamnose [extracellular space] <-> L-Rhamnose [periplasm]. L-rhamnose transport via diffusion (extracellular to periplasm), encoded by ompC or ECBD_3378 or ECBD_2666 or ECBD_2247.
- D-Sorbitol [extracellular space] <-> D-Sorbitol [periplasm]. D-sorbitol transport via diffusion (extracellular to periplasm), encoded by ECBD_3378 or ECBD_2666 or ECBD_2247 or ompC.
- Selenate [extracellular space] <-> Selenate [periplasm]. selenate transport via diffusion (extracellular to periplasm), encoded by ECBD_2247 or ECBD_2666 or ompC or ECBD_3378.
- L-Serine [extracellular space] <-> L-Serine [periplasm]. L-serine transport via diffusion (extracellular to periplasm), encoded by ECBD_3378 or ECBD_2666 or ECBD_2247 or ompC.
- Shikimate [extracellular space] <-> Shikimate [periplasm]. shikimate transport via diffusion (extracellular to periplasm), encoded by ECBD_3378 or ECBD_2666 or ECBD_2247 or ompC.
- selenite [extracellular space] <-> selenite [periplasm]. selenite transport via diffusion (extracellular to periplasm), encoded by ECBD_2247 or ECBD_2666 or ompC or ECBD_3378.
- sulfur dioxide [extracellular space] <-> sulfur dioxide [periplasm]. SO2 transport via diffusion (extracellular to periplasm), encoded by ECBD_3378 or ECBD_2666 or ECBD_2247 or ompC.
- Sulfite [extracellular space] <-> Sulfite [periplasm]. sulfite transport via diffusion (extracellular to periplasm), encoded by ECBD_3378 or ECBD_2666 or ECBD_2247 or ompC.
- Sulfate [extracellular space] <-> Sulfate [periplasm]. sulfate transport via diffusion (extracellular to periplasm), encoded by ECBD_3378 or ECBD_2666 or ECBD_2247 or ompC.
- Spermidine [extracellular space] <-> Spermidine [periplasm]. spermidine transport via diffusion (extracellular to periplasm), encoded by ECBD_3378 or ECBD_2666 or ECBD_2247 or ompC.
- Succinate [extracellular space] <-> Succinate [periplasm]. succinate transport via diffusion (extracellular to periplasm), encoded by ECBD_3378 or ECBD_2666 or ECBD_2247 or ompC.
- Sucrose [extracellular space] <-> Sucrose [periplasm]. sucrose transport transport via diffusion (extracellular to periplasm), encoded by ECBD_3378 or ECBD_2666 or ECBD_2247 or ompC.
- sulfoacetate [extracellular space] <-> sulfoacetate [periplasm]. sulfoaceate transport via diffusion (extracellular to periplasm), encoded by ECBD_2247 or ompC or ECBD_3378 or ECBD_2666.
- D-tartrate [extracellular space] <-> D-tartrate [periplasm]. D-tartrate transport via diffusion (extracellular to periplasm), encoded by ECBD_2247 or ompC or ECBD_3378 or ECBD_2666.
- L-tartrate [extracellular space] <-> L-tartrate [periplasm]. Tartrate transport via diffusion (extracellular to periplasm), encoded by ECBD_3378 or ECBD_2666 or ECBD_2247 or ompC.
- Taurine [extracellular space] <-> Taurine [periplasm]. taurine transport via diffusion (extracellular to periplasm), encoded by ECBD_3378 or ECBD_2666 or ECBD_2247 or ompC.
- Thiocyanate [extracellular space] <-> Thiocyanate [periplasm]. Thiocyanate transport via diffusion (extracellular to periplasm), encoded by ECBD_3378 or ECBD_2666 or ECBD_2247 or ompC.
- Thymidine [extracellular space] <-> Thymidine [periplasm]. thymidine transport via diffusion (extracellular to periplasm), encoded by ECBD_3378 or ECBD_2666 or ECBD_2247 or ompC.
- Thiamin [extracellular space] <-> Thiamin [periplasm]. Thiamine transport via diffusion (extracellular to periplasm), encoded by ECBD_3378 or ECBD_2666 or ECBD_2247 or ompC.
- L-Threonine O-3-phosphate [extracellular space] <-> L-Threonine O-3-phosphate [periplasm]. phospho-L-threonine transport via diffusion (extracellular to periplasm), encoded by ECBD_3378 or ECBD_2666 or ECBD_2247 or ompC.
- L-Threonine [extracellular space] <-> L-Threonine [periplasm]. L-threonine transport via diffusion (extracellular to periplasm), encoded by ECBD_3378 or ECBD_2666 or ECBD_2247 or ompC.
- Thymine [extracellular space] <-> Thymine [periplasm]. thymine transport via diffusion (extracellular to periplasm), encoded by ECBD_2666 or ECBD_2247 or ompC or ECBD_3378.
- Trimethylamine N-oxide [extracellular space] <-> Trimethylamine N-oxide [periplasm]. Trimethylamine N-oxide transport via diffusion (extracellular to periplasm), encoded by ECBD_3378 or ECBD_2666 or ECBD_2247 or ompC.
- trimethylamine [extracellular space] <-> trimethylamine [periplasm]. Trimethylamine transport via diffusion (extracellular to periplasm), encoded by ECBD_3378 or ECBD_2666 or ECBD_2247 or ompC.
- Trehalose [extracellular space] <-> Trehalose [periplasm]. trehalose transport via diffusion (extracellular to periplasm), encoded by ECBD_3378 or ECBD_2666 or ECBD_2247 or ompC.
- L-Tryptophan [extracellular space] <-> L-Tryptophan [periplasm]. L-tryptophan transport via diffusion (extracellular to periplasm), encoded by ECBD_3378 or ECBD_2666 or ECBD_2247 or ompC.
- Thiosulfate [extracellular space] <-> Thiosulfate [periplasm]. thiosulfate transport via diffusion (extracellular to periplasm), encoded by ECBD_3378 or ECBD_2666 or ECBD_2247 or ompC.
- tetracycline [extracellular space] <-> tetracycline [periplasm]. Tetracycline transport via diffusion (extracellular to periplasm), encoded by ECBD_2247 or ompC or ECBD_2666 or ECBD_3378.
- tungstate [extracellular space] <-> tungstate [periplasm]. tungstate transport via diffusion (extracellular to periplasm), encoded by ompC or ECBD_2247 or ECBD_3378 or ECBD_2666.
- Tyramine [extracellular space] <-> Tyramine [periplasm]. tyramine transport via diffusion (extracellular to periplasm), encoded by ECBD_3378 or ECBD_2666 or ECBD_2247 or ompC.
- Phosphotyrosine [extracellular space] <-> Phosphotyrosine [periplasm]. phopho-L-tyrosine transport via diffusion (extracellular to periplasm), encoded by ompC or ECBD_3378 or ECBD_2666 or ECBD_2247.
- L-Tyrosine [extracellular space] <-> L-Tyrosine [periplasm]. L-tyrosine transport via diffusion (extracellular to periplasm), encoded by ECBD_3378 or ECBD_2666 or ECBD_2247 or ompC.
- UDP-N-acetyl-D-glucosamine [extracellular space] <-> UDP-N-acetyl-D-glucosamine [periplasm]. UDP-N-acetyl-D-glucosamine transport via diffusion (extracellular to periplasm), encoded by ECBD_3378 or ECBD_2666 or ECBD_2247 or ompC.
- UDP-N-acetyl-D-galactosamine [extracellular space] <-> UDP-N-acetyl-D-galactosamine [periplasm]. UDP-N-acetyl-D-galactosamine transport via diffusion (extracellular to periplasm), encoded by ECBD_3378 or ECBD_2666 or ECBD_2247 or ompC.
- UDPgalactose [extracellular space] <-> UDPgalactose [periplasm]. UDPgalactose transport via diffusion (extracellular to periplasm), encoded by ECBD_3378 or ECBD_2666 or ECBD_2247 or ompC.
- UDP-D-glucuronate [extracellular space] <-> UDP-D-glucuronate [periplasm]. UDP-D-glucuronate transport via diffusion (extracellular to periplasm), encoded by ECBD_3378 or ECBD_2666 or ECBD_2247 or ompC.
- UDPglucose [extracellular space] <-> UDPglucose [periplasm]. UDPglucose transport via diffusion (extracellular to periplasm), encoded by ECBD_3378 or ECBD_2666 or ECBD_2247 or ompC.
- UMP [extracellular space] <-> UMP [periplasm]. UMP transport via diffusion (extracellular to periplasm), encoded by ECBD_2666 or ECBD_2247 or ompC or ECBD_3378.
- Uracil [extracellular space] <-> Uracil [periplasm]. uracil transport via diffusion (extracellular to periplasm), encoded by ECBD_3378 or ECBD_2666 or ECBD_2247 or ompC.
- Urea [extracellular space] <-> Urea [periplasm]. Urea transport via diffusion (extracellular to periplasm), encoded by ECBD_3378 or ECBD_2666 or ECBD_2247 or ompC.
- L-Valine [extracellular space] <-> L-Valine [periplasm]. L-valine transport via diffusion (extracellular to periplasm), encoded by ECBD_3378 or ECBD_2666 or ECBD_2247 or ompC.
- Xanthine [extracellular space] <-> Xanthine [periplasm]. xanthine transport via diffusion (extracellular to periplasm), encoded by ECBD_3378 or ECBD_2666 or ECBD_2247 or ompC.
- Xanthosine 5'-phosphate [extracellular space] <-> Xanthosine 5'-phosphate [periplasm]. XMP transport via diffusion (extracellular to periplasm), encoded by ECBD_3378 or ECBD_2666 or ECBD_2247 or ompC.
- Xanthosine [extracellular space] <-> Xanthosine [periplasm]. xanthosine transport via diffusion (extracellular to periplasm), encoded by ECBD_3378 or ECBD_2666 or ECBD_2247 or ompC.
- L-Xylulose [extracellular space] <-> L-Xylulose [periplasm]. L-xylulose transport via diffusion (extracellular to periplasm), encoded by ECBD_3378 or ECBD_2666 or ECBD_2247 or ompC.
- D-Xylose [extracellular space] <-> D-Xylose [periplasm]. D-xylose transport via diffusion (extracellular to periplasm), encoded by ECBD_3378 or ECBD_2666 or ECBD_2247 or ompC.
- Zinc [extracellular space] <-> Zinc [periplasm]. zinc (Zn+2) transport via diffusion (extracellular to periplasm), encoded by ECBD_3378 or ECBD_2666 or ECBD_2247 or ompC.
- D-Arabinose [extracellular space] <-> D-Arabinose [periplasm]. D-arabinose transport via diffusion (extracellular to periplasm), encoded by ECBD_3378 or ECBD_2666 or ECBD_2247 or ompC.